One subsystem of AGORA 1.03 Bifidobacterium longum longum JCM 1217, a genome-scale metabolic model of Bifidobacterium longum longum JCM 1217: 15 reactions and 16 genes.

1. L-2-amino-3-oxobutanoate decarboxylation (spontaneous), EC 1.1.1.381
   L-2-amino-3-oxobutanoic acid + H+ => ammonioacetone + CO2  (cytosol)

2. aspartate kinase, irreversible
   L-aspartate(1-) + ATP => 4-Phospho-L-aspartate + ADP  (cytosol)
   Genes: (565042.11.peg.149 and 565042.11.peg.150) or 565042.11.peg.286

3. aspartate-semialdehyde dehydrogenase, EC 1.2.1.11
   L-Aspartate 4-semialdehyde + NADP+ + phosphate <=> 4-Phospho-L-aspartate + H+ + NADPH  (cytosol)
   Genes: 565042.11.peg.151

4. glycine cleavage complex, EC 2.1.2.10
   S-Aminomethyldihydrolipoylprotein + 5,6,7,8-Tetrahydrofolate => Dihydrolipolprotein + 5,10-Methylenetetrahydrofolate + Ammonium  (cytosol)
   Genes: 565042.11.peg.403

5. glycine-cleavage complex, EC 1.8.1.4
   Dihydrolipolprotein + NAD+ => H+ + Lipoylprotein + NADH  (cytosol)
   Genes: 565042.11.peg.574 or (565042.11.peg.403) or (565042.11.peg.403)

6. Glycine Hydroxymethyltransferase, Reversible, EC 2.1.2.1
   L-serine + 5,6,7,8-Tetrahydrofolate <=> Glycine + H2O + 5,10-Methylenetetrahydrofolate  (cytosol)
   Genes: 565042.11.peg.616

7. homoserine dehydrogenase (NADH)
   L-homoserine + NAD+ <=> L-Aspartate 4-semialdehyde + H+ + NADH  (cytosol)
   Genes: 565042.11.peg.1824

8. homoserine dehydrogenase (NADPH), EC 1.1.1.3
   L-homoserine + NADP+ <=> L-Aspartate 4-semialdehyde + H+ + NADPH  (cytosol)
   Genes: 565042.11.peg.1824

9. homoserine kinase, EC 2.7.1.39
   ATP + L-homoserine => ADP + H+ + O-phosphonato-L-homoserine(2-)  (cytosol)
   Genes: 565042.11.peg.1823 or 565042.11.peg.1996

10. Threonine Synthase, EC 4.2.3.1
   H2O + O-phosphonato-L-homoserine(2-) => phosphate + L-threonine  (cytosol)
   Genes: 565042.11.peg.615

11. Threonine aldolase
   L-threonine => acetaldehyde + Glycine  (cytosol)
   Genes: 565042.11.peg.533

12. L-Threonine Deaminase, EC 4.3.1.19
   L-threonine => 2-Oxobutanoate + Ammonium  (cytosol)
   Genes: 565042.11.peg.1945

13. 3-Phospho-D-glycerateNAD+ 2-oxidoreductase
   3-Phospho-D-glycerate + NAD+ <=> 3-phosphonatooxypyruvate(3-) + H+ + NADH  (cytosol)
   Genes: 565042.11.peg.1334

14. Phosphoserine Transaminase, EC 2.6.1.52
   3-phosphonatooxypyruvate(3-) + L-glutamate(1-) => 2-Oxoglutarate + O-Phospho-L-serine  (cytosol)
   Genes: 565042.11.peg.1667

15. Phosphoserine Phosphatase (L-Serine), EC 3.1.3.3
   H2O + O-Phospho-L-serine => phosphate + L-serine  (cytosol)
   Genes: 565042.11.peg.1533

Subsystem: Glycine, serine, alanine, and threonine metabolism